One subsystem of kegg_model (ArnaudBelcour/kegg2bipartitegraph), a genome-scale metabolic model of an organism or community that the file does not name: 73 reactions and 57 genes.

- Staphylopine + NADP+ + H2O => (2S)-2-Amino-4-{[(1R)-1-carboxy-2-(1H-imidazol-4-yl)ethyl]amino}butanoate + Pyruvate + NADPH + H+ in the cytosol. staphylopine:NADP+ oxidoreductase [(2S)-2-amino-4-{[(1R)-1-carboxy-2-(1H-imidazol-4-yl)ethyl]amino}butanoate]-forming, encoded by K23122.
- D-Methionine + Pyruvate => 4-Methylthio-2-oxobutanoic acid + L-Alanine in the cytosol. D-methionine:pyruvate aminotransferase, no gene assigned.
- L-Alanine => D-Alanine in the cytosol. alanine racemase, encoded by K01775 or K01798 or K29026.
- D-Alanine + 2-Oxoglutarate => Pyruvate + D-Glutamate in the cytosol. D-alanine:2-oxoglutarate aminotransferase, encoded by K00824.
- D-Amino acid + Pyruvate => 2-Oxo acid + D-Alanine in the cytosol. D-alanine:2-oxo acid aminotransferase, encoded by K00824.
- ATP + 2 D-Alanine => ADP + Orthophosphate + D-Alanyl-D-alanine in the cytosol. D-alanine:D-alanine ligase (ADP-forming), encoded by K01921.
- ATP + D-Alanine + Alanyl-poly(glycerolphosphate) => ADP + Orthophosphate + D-Alanyl-alanyl-poly(glycerolphosphate) in the cytosol. D-alanine:alanyl-poly(glycerolphosphate) ligase (ADP-forming), no gene assigned.
- ATP + D-Alanine + Poly(ribitol phosphate) => AMP + Diphosphate + O-D-Alanyl-poly(ribitol phosphate) in the cytosol. D-alanine:poly(ribitol phosphate) ligase (AMP-forming), encoded by K03367 or K14188.
- D-Lysine + 2-Oxo acid => 6-Amino-2-oxohexanoate + D-Amino acid in the cytosol. D-lysine:2-oxocarboxylate aminotransferase, encoded by K00824.
- D-Ornithine + 2-Oxo acid => 5-Amino-2-oxopentanoic acid + D-Amino acid in the cytosol. D-ornithine:2-oxoglutarate aminotransferase, encoded by K00824.
- 5-Amino-2-oxopentanoic acid + Urea => 5-Guanidino-2-oxopentanoate + H2O in the cytosol. rxn02327, no gene assigned.
- 5-Guanidino-2-oxopentanoate + NADPH + H+ + Ammonia => L-Arginine + NADP+ + H2O in the cytosol. L-arginine:NADP+ oxidoreductase (deaminating), encoded by K19744.
- L-Arginine => D-Arginine in the cytosol. arginine racemase, encoded by K25316 or K25317.
- D-Arginine + Acceptor + H2O => 5-Guanidino-2-oxopentanoate + Ammonia + Reduced acceptor in the cytosol. D-arginine:acceptor oxidoreductase (deaminating), encoded by K19746.
- 5-Guanidino-2-oxopentanoate + NADH + H+ + Ammonia => L-Arginine + NAD+ + H2O in the cytosol. L-arginine:NAD+ oxidoreductase (deaminating), encoded by K19744.
- D-Arginine + H2O + Oxygen => 5-Guanidino-2-oxopentanoate + Ammonia + Hydrogen peroxide in the cytosol. D-arginine:oxygen oxidoreductase (deaminating), encoded by K00273.
- D-Arginine + H2O => D-Ornithine + Urea in the cytosol. D-arginine amidinohydrolase, encoded by K25365.
- D-Ornithine => Bacitracin in the cytosol. bacitracin synthetase 2, no gene assigned.
- D-Ornithine => (2R,4S)-2,4-Diaminopentanoate in the cytosol. D-ornithine 4,5-aminomutase, encoded by K17898 or K17899.
- (2R,4S)-2,4-Diaminopentanoate + NADP+ + H2O => 2-Amino-4-oxopentanoic acid + NADPH + Ammonia + H+ in the cytosol. D-threo-2,4-diaminopentanoate:NADP+ oxidoreductase(deaminating), encoded by K21672.
- (2R,4S)-2,4-Diaminopentanoate + H2O + NAD+ => 2-Amino-4-oxopentanoic acid + Ammonia + NADH + H+ in the cytosol. D-threo-2,4-diaminopentanoate:NAD+ oxidoreductase (deaminating), encoded by K21672.
- D-Ornithine => Putrescine + CO2 in the cytosol. D-ornithine carboxy-lyase, encoded by K23385.
- D-Ornithine + H2O + Oxygen => 5-Amino-2-oxopentanoic acid + Ammonia + Hydrogen peroxide in the cytosol. D-ornithine:oxygen oxidoreductase (deaminating), encoded by K00273.
- 5-Amino-2-oxopentanoic acid => 1-Pyrroline-2-carboxylate + H2O in the cytosol. rxn02326, no gene assigned.
- D-Arginine + 2-Oxo acid => 5-Guanidino-2-oxopentanoate + D-Amino acid in the cytosol. D-arginine:2-oxoglutarate aminotransferase, encoded by K00824.
- D-Glutamate + H2O + Oxygen => 2-Oxoglutarate + Ammonia + Hydrogen peroxide in the cytosol. D-glutamate:oxygen oxidoreductase (deaminating), no gene assigned.
- D-Phenylalanine + 2-Oxoglutarate => Phenylpyruvate + D-Glutamate in the cytosol. D-phenylalanine:2-oxoglutarate aminotransferase, encoded by K00824.
- ATP + UDP-N-acetylmuramoyl-L-alanine + D-Glutamate => ADP + Orthophosphate + UDP-N-acetylmuramoyl-L-alanyl-D-glutamate in the cytosol. UDP-N-acetylmuramoyl-L-alanine:D-glutamate ligase (ADP-forming), encoded by K01925.
- D-Glutamate => 5-Oxo-D-proline + H2O in the cytosol. D-glutamate hydro-lyase (cyclizing; 5-oxo-D-proline-forming), encoded by K22210.
- D-Glutamate + Acetyl-CoA => N-Acetyl-D-glutamate + CoA in the cytosol. R13096, encoded by K26272.
- N-Acetyl-D-glutamate => N-Acetyl-L-glutamate in the cytosol. N-acetyl-glutamate racemase, encoded by K19802.
- N-Acetyl-L-glutamate => L-Glutamate in the cytosol. R13098, no gene assigned.
- L-Glutamate => D-Glutamate in the cytosol. glutamate racemase, encoded by K01776 or K29026.
- L-Proline => D-Proline in the cytosol. proline racemase, encoded by K01777.
- D-Proline + Oxygen => 1-Pyrroline-2-carboxylate + Hydrogen peroxide in the cytosol. D-proline:oxygen oxidoreductase, encoded by K00273.
- D-Proline + Acceptor => 1-Pyrroline-2-carboxylate + Reduced acceptor in the cytosol. D-proline:acceptor oxidoreductase, encoded by K17851.
- D-Proline + L-Glutamine => Linatine in the cytosol. rxn02072, no gene assigned.
- L-Methionine => D-Methionine in the cytosol. methionine racemase, no gene assigned.
- L-Threonine => D-Threonine in the cytosol. threonine racemase, no gene assigned.
- D-Threonine => Glycine + Acetaldehyde in the cytosol. D-threonine acetaldehyde-lyase (glycine-forming), encoded by K19967.
- ATP + L-Phenylalanine + H2O => AMP + Diphosphate + D-Phenylalanine in the cytosol. L-phenylalanine racemase (ATP-hydrolysing), no gene assigned.
- Acetyl-CoA + D-Phenylalanine => CoA + N-Acetyl-D-phenylalanine in the cytosol. acetyl-CoA:D-amino-acid N-acetyltransferase, encoded by K18852.
- D-Phenylalanine + H2O + Quinone => Phenylpyruvate + Ammonia + Hydroquinone in the cytosol. D-phenylalanine:quinone oxidoreductase (deaminating), encoded by K00285.
- L-Aspartate => D-Aspartate in the cytosol. aspartate racemase, encoded by K01779.
- D-Aspartate + H2O + Oxygen => Oxaloacetate + Ammonia + Hydrogen peroxide in the cytosol. D-aspartate:oxygen oxidoreductase (deaminating), encoded by K00272.
- S-Adenosyl-L-methionine + L-Histidine => N-[(3S)-3-Amino-3-carboxypropyl]-L-histidine + 5'-Methylthioadenosine in the cytosol. S-adenosyl-L-methionine:L-histidine N-[(3S)-3-amino-3-carboxypropyl]-transferase, encoded by K23120.
- Hydroxyproline => cis-4-Hydroxy-D-proline in the cytosol. trans-4-hydroxy-L-proline 2-epimerase, encoded by K12658.
- cis-4-Hydroxy-D-proline + Oxygen => 1-Pyrroline-4-hydroxy-2-carboxylate + Hydrogen peroxide in the cytosol. cis-4-hydroxy-D-proline:oxygen oxidoreductase (deaminating), encoded by K00273.
- 1-Pyrroline-4-hydroxy-2-carboxylate => Pyrrole-2-carboxylate + H2O in the cytosol. rxn03074, no gene assigned.
- 1-Pyrroline-4-hydroxy-2-carboxylate + H2O => 2-Oxo-4-hydroxy-5-aminovalerate in the cytosol. rxn03073, no gene assigned.
- 1-Pyrroline-4-hydroxy-2-carboxylate + H2O => 2,5-Dioxopentanoate + Ammonia in the cytosol. 1-pyrroline-4-hydroxy-2-carboxylate aminohydrolase (decyclizing), encoded by K21062.
- 2,5-Dioxopentanoate + NADP+ + H2O => 2-Oxoglutarate + NADPH + H+ in the cytosol. 2,5-dioxopentanoate:NADP+ 5-oxidoreductase, encoded by K00128 or K13877 or K19588.
- cis-4-Hydroxy-D-proline + Acceptor => 1-Pyrroline-4-hydroxy-2-carboxylate + Reduced acceptor in the cytosol. cis-4-hydroxy-D-proline:acceptor oxidoreductase, encoded by K21060 or K21061 or K22549 or K22550.
- L-Cysteine => D-Cysteine in the cytosol. cysteine racemase, encoded by K25316 or K25317.
- D-Cysteine + H2O => Hydrogen sulfide + Ammonia + Pyruvate in the cytosol. D-cysteine sulfide-lyase (deaminating; pyruvate-forming), encoded by K05396.
- L-Ornithine => D-Ornithine in the cytosol. ornithine racemase, encoded by K21898 or K25316 or K25317.
- L-Histidine => D-Histidine in the cytosol. histidine racemase, encoded by K01780.
- S-Adenosyl-L-methionine + D-Histidine => (2S)-2-Amino-4-{[(1R)-1-carboxy-2-(1H-imidazol-4-yl)ethyl]amino}butanoate + 5'-Methylthioadenosine in the cytosol. S-adenosyl-L-methionine:D-histidine N-[(3S)-3-amino-3-carboxypropyl]-transferase, encoded by K23120.
- 5-Aminopentanoate => D-Proline in the cytosol. 5-Aminopentanoate:lipoate oxidoreductase (cyclizing), encoded by K10793 or K10794 or K21672.
- L-Glutamine => D-Glutamine in the cytosol. glutamine racemase, encoded by K25316 or K25317.
- D-Glutamine + D-Glutamyl-peptide => Ammonia + 5-D-Glutamyl-D-glutamyl-peptide in the cytosol. D-glutamine:D-glutamyl-peptide 5-glutamyltransferase, no gene assigned.
- D-Glutamine + H2O => D-Glutamate + Ammonia in the cytosol. D-glutamine amidohydrolase, encoded by K01425 or K05597 or K23265.
- LL-2,6-Diaminoheptanedioate => meso-2,6-Diaminoheptanedioate in the cytosol. LL-2,6-diaminoheptanedioate 2-epimerase, encoded by K01778.
- meso-2,6-Diaminoheptanedioate => L-Lysine + CO2 in the cytosol. meso-2,6-diaminoheptanedioate carboxy-lyase (L-lysine-forming), encoded by K01586 or K12526.
- L-Lysine => D-Lysine in the cytosol. lysine racemase, encoded by K25316 or K25317.
- D-Lysine => Cadaverine + CO2 in the cytosol. D-lysine carboxy-lyase, encoded by K23385.
- D-Lysine => (2R,5S)-2,5-Diaminohexanoate in the cytosol. D-2,6-diaminohexanoic acid 5,6-aminomutase, encoded by K01844 or K18011.
- (2R,5S)-2,5-Diaminohexanoate + H2O + NAD+ => 2-Amino-5-oxohexanoate + Ammonia + NADH + H+ in the cytosol. 2,5-diaminohexanoate:NAD+ oxidoreductase (deaminating), encoded by K21672.
- (2R,5S)-2,5-Diaminohexanoate + H2O + NADP+ => 2-Amino-5-oxohexanoate + Ammonia + NADPH + H+ in the cytosol. 2,5-diaminohexanoate:NADP+ oxidoreductase (deaminating), encoded by K21672.
- L-Serine => D-Serine in the cytosol. serine racemase, encoded by K12235 or K25316 or K25317.
- D-Serine + Amino acid(Arg-) => D-Lombricine + Ornithine in the cytosol. rxn02047, no gene assigned.
- ATP + D-Lombricine => ADP + N-Phospho-D-lombricine in the cytosol. ATP:lombricine N-phosphotransferase, encoded by K25364.
- D-Serine => Pyruvate + Ammonia in the cytosol. D-serine ammonia-lyase, encoded by K01753 or K20498.

Subsystem: D-Amino acid metabolism